guanine and guanosine salvage in an organism or community that the file does not name
Subsystem of Rectum.out.p_ctg.gfa.seq.fa.len.circular.fa.143 (ParkinsonLab/ChickenGIT_modeling), a genome-scale metabolic model of an organism or community that the file does not name. It holds 11 reactions and 2 genes.

1. Adenosine:phosphate alpha-D-ribosyltransferase (rxn01138_c0), EC 2.4.2.1
   Phosphate + Adenosine <=> Ribose 1-phosphate + Adenine  (cytosol)
   Genes: Rectum_out_p_ctg_gfa_seq_fa_len_circular_1139362_1140063
   KEGG R01561; MetaNetX MNXR103343

2. Deoxyadenosine:orthophosphate ribosyltransferase (rxn01859_c0), EC 2.4.2.1
   Phosphate + Deoxyadenosine <=> Adenine + deoxyribose-1-phosphate  (cytosol)
   Genes: Rectum_out_p_ctg_gfa_seq_fa_len_circular_1139362_1140063
   KEGG R02557; MetaNetX MNXR103344

3. Deoxyguanosine:orthophosphate ribosyltransferase (rxn01446_c0), EC 2.4.2.2, 2.4.2.4
   Phosphate + Deoxyguanosine <=> deoxyribose-1-phosphate + Guanine  (cytosol)
   Genes: Rectum_out_p_ctg_gfa_seq_fa_len_circular_1139362_1140063 or Rectum_out_p_ctg_gfa_seq_fa_len_circular_237673_238911
   KEGG R01969; MetaNetX MNXR103346

4. guanosine:phosphate alpha-D-ribosyltransferase (rxn01548_c0), EC 2.4.2.1
   Phosphate + Guanosine <=> Ribose 1-phosphate + Guanine  (cytosol)
   Genes: Rectum_out_p_ctg_gfa_seq_fa_len_circular_1139362_1140063
   KEGG R02147; MetaNetX MNXR103345

5. inosine:phosphate alpha-D-ribosyltransferase (rxn01358_c0), EC 2.4.2.1
   Phosphate + Inosine <=> Ribose 1-phosphate + HYXN  (cytosol)
   Genes: Rectum_out_p_ctg_gfa_seq_fa_len_circular_1139362_1140063
   KEGG R01863; MetaNetX MNXR103347

6. Deoxyinosine:orthophosphate ribosyltransferase (rxn01985_c0), EC 2.4.2.2, 2.4.2.4
   Phosphate + Deoxyinosine <=> deoxyribose-1-phosphate + HYXN  (cytosol)
   Genes: Rectum_out_p_ctg_gfa_seq_fa_len_circular_1139362_1140063 or Rectum_out_p_ctg_gfa_seq_fa_len_circular_237673_238911
   KEGG R02748; MetaNetX MNXR103348

7. deoxyuridine:orthophosphate 2-deoxy-D-ribosyltransferase (rxn01799_c0), EC 2.4.2.2, 2.4.2.4
   Phosphate + Deoxyuridine <=> Uracil + deoxyribose-1-phosphate  (cytosol)
   Genes: Rectum_out_p_ctg_gfa_seq_fa_len_circular_1139362_1140063 or Rectum_out_p_ctg_gfa_seq_fa_len_circular_237673_238911
   KEGG R02484; MetaNetX MNXR97818

8. purine-nucleoside:phosphate ribosyltransferase (rxn01684_c0), EC 2.4.2.1
   Phosphate + Nebularine <=> Ribose 1-phosphate + Purine  (cytosol)
   Genes: Rectum_out_p_ctg_gfa_seq_fa_len_circular_1139362_1140063
   KEGG R08368; MetaNetX MNXR103350

9. N-Ribosylnicotinamide:orthophosphate ribosyltransferase (rxn01646_c0), EC 2.4.2.1
   Phosphate + N-Ribosylnicotinamide => H+ + Ribose 1-phosphate + Nicotinamide  (cytosol)
   Genes: Rectum_out_p_ctg_gfa_seq_fa_len_circular_1139362_1140063
   KEGG R02294; MetaNetX MNXR103048

10. Nicotinate D-ribonucleoside:orthophosphate ribosyltransferase (rxn01647_c0), EC 2.4.2.1
   Phosphate + Nicotinate D-ribonucleoside => H+ + Ribose 1-phosphate + Niacin  (cytosol)
   Genes: Rectum_out_p_ctg_gfa_seq_fa_len_circular_1139362_1140063
   KEGG R02295; MetaNetX MNXR102011

11. Xanthosine:orthophosphate ribosyltransferase (rxn01649_c0), EC 2.4.2.1
   Phosphate + Xanthosine => Ribose 1-phosphate + XAN  (cytosol)
   Genes: Rectum_out_p_ctg_gfa_seq_fa_len_circular_1139362_1140063
   KEGG R02297; MetaNetX MNXR103349